Treg_SpecificModel_matlab (HelikarLab/COMO): Chondroitin synthesis
Organism: Homo sapiens
25 reactions and 26 genes.

1. Chondroitin glucuronyltransferase II, Golgi apparatus, EC 2.4.1.226
   Chondroitin Sulfate A (GalNac4S-Glca), B (Idoa2S-GalNac4S), And E (GalNac4,6Dis-Glca), Precursor 1 + Uridine-5'-Diphosphate-Glucuronate → Chondroitin Sulfate A (GalNac4S-Glca) And B (Idoa2S-GalNac4S), Precursor 2 + Proton + Uridine Diphosphate  (Golgi)
   Genes: CHPF2 or ((CHPF) and (CHSY1)) or CHSY3
   Note: EC 2.4.1.226 NCD

2. Uridine diphosphoacetylgalactosamine-chondroitin acetylgalactosaminyltransferase II, Golgi, EC 2.4.1.175
   Chondroitin Sulfate A (GalNac4S-Glca) And B (Idoa2S-GalNac4S), Precursor 2 + Uridine-5'-Diphosphate-N-Acetyl-Alpha-D-Glucosamine → Chondroitin Sulfate A (GalNac4S-Glca) And B (Idoa2S-GalNac4S), Precursor 3 + Proton + Uridine Diphosphate  (Golgi)
   Genes: ((CHPF) and (CHSY1)) or CHSY3 or CSGALNACT2 or CSGALNACT1

3. Chondroitin-glucuronate 5-epimerase, EC 5.1.3.19
   Chondroitin Sulfate A (GalNac4S-Glca) And B (Idoa2S-GalNac4S), Precursor 3 → Chondroitin Sulfate B (Idoa2S-GalNac4S), Precursor 4  (Golgi)

4. Chondroitin glucuronyltransferase II, Golgi apparatus, EC 2.4.1.226
   Chondroitin Sulfate D (GlcNac6S-Glca2S) Precursor 2 + Uridine-5'-Diphosphate-Glucuronate → Chondroitin Sulfate D (GlcNac6S-Glca2S), Precursor 3 + Proton + Uridine Diphosphate  (Golgi)
   Genes: CHPF2 or ((CHPF) and (CHSY1)) or CHSY3
   Note: EC 2.4.1.226 NCD

5. Uridine diphosphoacetylgalactosamine-chondroitin acetylgalactosaminyltransferase II, Golgi, EC 2.4.1.175
   Chondroitin Sulfate D (GlcNac6S-Glca2S), Precursor 3 + Uridine-5'-Diphosphate-N-Acetyl-Alpha-D-Glucosamine → Chondroitin Sulfate D (GlcNac6S-Glca2S), Precursor 4 + Proton + Uridine Diphosphate  (Golgi)
   Genes: ((CHPF) and (CHSY1)) or CHSY3 or CSGALNACT2 or CSGALNACT1

6. Chondroitin 6-sulfotransferase, Golgi apparatus, EC 2.8.2.17
   Chondroitin Sulfate D (GlcNac6S-Glca2S), Precursor 4 + 3'-Phosphoadenylyl Sulfate → Chondroitin Sulfate D (GlcNac6S-Glca2S), Precursor 5 + Proton + Adenosine 3,5-Bismonophosphate  (Golgi)
   Genes: CHST3 or CHST7

7. UDP-D-glucuronate:galactosylgalactosylxylose glucuronosyltransferase, Golgi apparatus, EC 2.4.1.135
   (Gal)2-Xyl-L-Ser (Protein) + Uridine-5'-Diphosphate-Glucuronate → Chondroitin Sulfate/Heparan Sulfate Linkage Region (Glca-(Gal)2-Xyl-L-Ser (Protein)) + Proton + Uridine Diphosphate  (Golgi)
   Genes: B3GAT1 or B3GAT2 or B3GAT3

8. UDPGal-chondroitin acetylgalactosaminyltransferase I, Golgi, EC 2.4.1.174
   Chondroitin Sulfate/Heparan Sulfate Linkage Region (Glca-(Gal)2-Xyl-L-Ser (Protein)) + Uridine-5'-Diphosphate-N-Acetyl-D-Galactosamine → Chondroitin Sulfate Precursor (GalNac-Glca-(Gal)2-Xyl-L-Ser (Protein)) + Proton + Uridine Diphosphate  (Golgi)
   Genes: CSGALNACT1 or CSGALNACT2

9. Chondroitin 6-sulfotransferase, Golgi apparatus, EC 2.8.2.17
   Chondroitin Sulfate Precursor (GalNac-Glca-(Gal)2-Xyl-L-Ser (Protein)) + 2 3'-Phosphoadenylyl Sulfate → Chondroitin Sulfate C (GalNac6S-Glca) And D (GlcNac6S-Glca2S), Precursor 1 + 2 Proton + 2 Adenosine 3,5-Bismonophosphate  (Golgi)
   Genes: CHST3 or CHST7

10. Chondroitin glucuronyltransferase II, Golgi apparatus, EC 2.4.1.226
   Chondroitin Sulfate C (GalNac6S-Glca) And D (GlcNac6S-Glca2S), Precursor 1 + Uridine-5'-Diphosphate-Glucuronate → Chondroitin Sulfate C (GalNac6S-Glca), Precursor 2 + Proton + Uridine Diphosphate  (Golgi)
   Genes: CHPF2 or ((CHPF) and (CHSY1)) or CHSY3
   Note: EC 2.4.1.226 NCD

11. Uridine diphosphoacetylgalactosamine-chondroitin acetylgalactosaminyltransferase II, Golgi, EC 2.4.1.175
   Chondroitin Sulfate C (GalNac6S-Glca), Precursor 2 + Uridine-5'-Diphosphate-N-Acetyl-Alpha-D-Glucosamine → Chondroitin Sulfate C (GalNac6S-Glca), Precursor 3 + Proton + Uridine Diphosphate  (Golgi)
   Genes: ((CHPF) and (CHSY1)) or CHSY3 or CSGALNACT2 or CSGALNACT1

12. Chondroitin 6-sulfotransferase, Golgi apparatus, EC 2.8.2.17
   Chondroitin Sulfate C (GalNac6S-Glca), Precursor 3 + 3'-Phosphoadenylyl Sulfate → Chondroitin Sulfate C (GalNac6S-Glca) Proteoglycan + Proton + Adenosine 3,5-Bismonophosphate  (Golgi)
   Genes: CHST3 or CHST7

13. Chondroitin 4-sulfotransferase, Golgi apparatus, EC 2.8.2.5
   Chondroitin Sulfate C (GalNac6S-Glca) And D (GlcNac6S-Glca2S), Precursor 1 + 2 3'-Phosphoadenylyl Sulfate → Chondroitin Sulfate E (GalNac4,6Dis-Glca), Precursor 2 + 2 Proton + 2 Adenosine 3,5-Bismonophosphate  (Golgi)

14. Chondroitin glucuronyltransferase II, Golgi apparatus, EC 2.4.1.226
   Chondroitin Sulfate E (GalNac4,6Dis-Glca), Precursor 2 + Uridine-5'-Diphosphate-Glucuronate → Chondroitin Sulfate E (GalNac4,6Dis-Glca), Precursor 3 + Proton + Uridine Diphosphate  (Golgi)
   Genes: CHPF2 or ((CHPF) and (CHSY1)) or CHSY3
   Note: EC 2.4.1.226 NCD

15. Uridine diphosphoacetylgalactosamine-chondroitin acetylgalactosaminyltransferase II, Golgi, EC 2.4.1.175
   Chondroitin Sulfate E (GalNac4,6Dis-Glca), Precursor 3 + Uridine-5'-Diphosphate-N-Acetyl-Alpha-D-Glucosamine → Chondroitin Sulfate E (GalNac4,6Dis-Glca), Precursor 4 + Proton + Uridine Diphosphate  (Golgi)
   Genes: ((CHPF) and (CHSY1)) or CHSY3 or CSGALNACT2 or CSGALNACT1

16. Chondroitin 6-sulfotransferase, Golgi apparatus, EC 2.8.2.17
   Chondroitin Sulfate E (GalNac4,6Dis-Glca), Precursor 4 + 3'-Phosphoadenylyl Sulfate → Chondroitin Sulfate E (GalNac4,6Dis-Glca), Precursor 5B + Proton + Adenosine 3,5-Bismonophosphate  (Golgi)
   Genes: CHST3 or CHST7

17. Chondroitin 4-sulfotransferase, Golgi apparatus, EC 2.8.2.5
   Chondroitin Sulfate E (GalNac4,6Dis-Glca), Precursor 5B + 3'-Phosphoadenylyl Sulfate → Chondroitin Sulfate E (GalNac4,6Dis-Glca) Proteoglycan + Proton + Adenosine 3,5-Bismonophosphate  (Golgi)

18. GlcNAc N-deacetylase / N-sulfotransferase, EC 2.4.1.226
   4 Water + (GlcNac-Glca)4-GlcNac-Glca-Gal-Gal-Xyl-L-Ser (Protein) + 4 3'-Phosphoadenylyl Sulfate → 4 Acetate + 4 Proton + (Glcn2S-Glca)4-GlcNac-Glca-Gal-Gal-Xyl-L-Ser (Protein) + 4 Adenosine 3,5-Bismonophosphate  (Golgi)
   Genes: NDST4 or NDST1 or NDST3 or NDST2

19. Heparosan-N-sulfate-glucuronate 5-epimerase, EC 5.1.3.17
   (Glcn2S-Glca)4-GlcNac-Glca-Gal-Gal-Xyl-L-Ser (Protein) → (Glcn2S-Idoa-Glcn2S-Glca)2-GlcNac-Glca-Gal-Gal-Xyl-L-Ser (Protein)  (Golgi)
   Genes: GLCE

20. Uronyl 2-sulfotransferase, Golgi
   (Glcn2S-Idoa-Glcn2S-Glca)2-GlcNac-Glca-Gal-Gal-Xyl-L-Ser (Protein) + 2 3'-Phosphoadenylyl Sulfate → 2 Proton + Glcn2S-Idoa-Glcn2S-Glca2S-Glcn2S-Idoa2S-Glcn2S-Glca-GlcNac-Glca-Gal-Gal-Xyl-L-Ser (Protein) + 2 Adenosine 3,5-Bismonophosphate  (Golgi)
   Genes: HS2ST1
   Note: EC 2.8.2- NCD

21. Heparan sulfate 6-sulfotransferase, Golgi apparatus
   Glcn2S-Idoa-Glcn2S-Glca2S-Glcn2S-Idoa2S-Glcn2S-Glca-GlcNac-Glca-Gal-Gal-Xyl-L-Ser (Protein) + 3 3'-Phosphoadenylyl Sulfate → 3 Proton + Glcn2S-Idoa-Glcn2,6Dis-Glca2S-Glcn2,6Dis-Idoa2S-Glcn2,6Dis-Glca-GlcNac-Glca-Gal-Gal-Xyl-L-Ser (Protein) + 3 Adenosine 3,5-Bismonophosphate  (Golgi)
   Genes: HS6ST3 or HS6ST1 or HS6ST2
   Note: EC 2.8.2.- NCD

22. Heparin-glucosamine 3-O-sulfotransferase, EC 2.8.2.23
   Heparan Sulfate, Precursor 14 + 3'-Phosphoadenylyl Sulfate → Proton + Heparan Sulfate, Precursor 15 + Adenosine 3,5-Bismonophosphate  (Golgi)
   Genes: HS3ST2 or HS3ST4 or HS3ST5

23. Heparin-glucosamine 3-O-sulfotransferase, EC 2.8.2.23
   Heparan Sulfate, Precursor 15 + 3'-Phosphoadenylyl Sulfate → Proton + Heparan Sulfate Proteoglycan + Adenosine 3,5-Bismonophosphate  (Golgi)
   Genes: HS3ST4 or HS3ST3A1 or HS3ST3B1 or HS3ST6

24. Chondroitin 6-sulfotransferase, Golgi apparatus, EC 2.8.2.17
   Chondroitin Sulfate A (GalNac4S-Glca), B (Idoa2S-GalNac4S), And E (GalNac4,6Dis-Glca), Precursor 1 + 2 3'-Phosphoadenylyl Sulfate → Chondroitin Sulfate E (GalNac4,6Dis-Glca), Precursor 2 + 2 Proton + 2 Adenosine 3,5-Bismonophosphate  (Golgi)
   Genes: CHST7

25. Chondroitin 6-sulfotransferase, Golgi apparatus, EC 2.8.2.17
   Chondroitin Sulfate E (GalNac4,6Dis-Glca), Precursor 5A + 3'-Phosphoadenylyl Sulfate → Chondroitin Sulfate E (GalNac4,6Dis-Glca) Proteoglycan + Proton + Adenosine 3,5-Bismonophosphate  (Golgi)
   Genes: CHST7